S44_minglc_871_04-11-2021 (andreas-wagner-uzh/community-assembly-2022): Histidine metabolism
Organism: an organism or community that the file does not name
8 reactions.
The model file names no subsystems; reactions are grouped by the subsystem or pathway that their identifiers have in BiGG, VMH, KEGG or MetaCyc, so a group may be only a fragment of its pathway.

1. L-Histidine ammonia-lyase
   L-Histidine -> NH3 + Urocanate  (cytosol)

2. rxn03329
   H2O + Hydantoin-propionate -> N-Carbamyl-L-glutamate  (cytosol)

3. N(pai)-Methyl-L-histidine:beta-alanine ligase (AMP-forming)
   ATP + ala-B + 1-Methylhistidine -> PPi + AMP + Anserine  (cytosol)

4. 1H-Imidazole-4-ethanamine:oxygen oxidoreductase (deaminating)
   H2O + O2 + Histamine -> NH3 + H2O2 + Imidazole acetaldehyde  (cytosol)

5. rxn02942
   H2O + Imidazolone acetate -> N-Formimino-L-aspartate  (cytosol)

6. N-Formyl-L-glutamate amidohydrolase
   H2O + N-Formyl-L-glutamate -> L-Glutamate + for  (cytosol)

7. 5-Formiminotetrahydrofolate:L-glutamate N-formiminotransferase
   L-Glutamate + 5-Formiminotetrahydrofolate <-> Tetrahydrofolate + N-Formimino-L-glutamate  (cytosol)

8. N-Formimino-L-glutamate iminohydrolase
   H2O + N-Formimino-L-glutamate -> NH3 + N-Formyl-L-glutamate  (cytosol)